# Cell cycle - yeast - Clavispora lusitaniae ATCC 42720
KEGG pathway clu04111
Organism: Clavispora lusitaniae ATCC 42720 (Eukaryotes > Fungi > Ascomycetes > Pichiomycetes)
Derived from the reference map by orthology, which does not show that the pathway is active here.
Class: Cellular Processes > Cell growth and death

Mitotic cell cycle progression is accomplished through a reproducible sequence of events, DNA replication (S phase) and mitosis (M phase) separated temporally by gaps (G1 and G2 phases). G1, S, and G2 phases are collectively known as interphase. In yeast Cdc28 is the catalytic subunit of the cyclin-dependent kinase (CDK). At G1 phase Cdc28 associates with G1-cyclins Cln1 to Cln3, while B-type cyclins Clb1 to Clb6 regulate Cdc28 during S, G2, and M phases. Cln3/Cdc28 activity is required for cells to pass through 'start', the commitment point in G1. When Cln3/Cdc28 accumulates more than a certain threshold, SBF (Swi4/Swi6) and MBF (Mbp1/Swi6) are activated, promoting transcription of Cln1, Cln2, and other genes required for S-phase progression. Cln1 and Cln2 interacting with Cdc28 promote activation of B-type cyclin associated CDK, which drives DNA replication and entry into mitosis. Specifically, Cdc28 association with Clb2 and Clb1 promotes entry into mitosis. Cells suffering from DNA damage, spindle misorientation, or spindle assembly defect do not undergo the metaphase-anaphase transition for chromosome segregation and fail to exit from mitosis. The spindle assembly checkpoint activates Mad2, which in turn prevents chromosome segregation by inhibiting degradation of the securin Pds1. Moreover, Pds1 is phosphorylated and stabilized in response to DNA damage in a Chk1-dependent manner. The spindle checkpoint is also involved in the Cdc14 release from the nucleolus. Cdc14 dephosphorylates Swi5, Sic1, and Cdh1, leading to inhibition of Cdc28 and degradation of cyclin required for mitotic exit.

Interactions and regulation (reference wiring, genes placed by orthology)
  CLUG_00089 [TTK] activates CLUG_03223 [MAD1] by phosphorylation.
  CLUG_03223 [MAD1] dissociates from the complex of CLUG_02482 [MAD2] + CLUG_01884 [CDC20].
  The complex of CLUG_02482 [MAD2] + CLUG_01884 [CDC20] activates the complex of CLUG_02482 [MAD2] + CLUG_01884 [CDC20] + CLUG_01259 [BUB3].
  The complex of CLUG_02482 [MAD2] + CLUG_01884 [CDC20] + CLUG_01259 [BUB3] inhibits the complex of CLUG_04474 [APC1] group (CLUG_04474 [APC1], CLUG_01449 [APC2], CLUG_03947 [APC3], CLUG_00726 [APC4], CLUG_02097 [APC5], CLUG_04505 [APC6], CLUG_01007 [APC8], CLUG_05874 [APC10], CLUG_02269 [APC11]) + CLUG_01884 [CDC20].
  The complex of CLUG_04474 [APC1] group + CLUG_01884 [CDC20] inhibits CLUG_00784 [CDH1] by ubiquitination.
  The complex of CLUG_02390 [DDC1] + CLUG_04550 [MEC3] + CLUG_00249 [HRAD1] binds CLUG_04830 [HRAD17].
  The complex of CLUG_02390 [DDC1] + CLUG_04550 [MEC3] + CLUG_00249 [HRAD1] activates CLUG_02622 [MEC1].
  CLUG_04830 [HRAD17] activates CLUG_02622 [MEC1].
  CLUG_04436 [MCM1] induces expression of CLUG_00861 [CLN3].
  CLUG_04436 [MCM1] binds CLUG_04271 [YOX1].
  CLUG_04271 [YOX1] represses expression of CLUG_00861 [CLN3].
  The complex of CLUG_01284 [SWI6] + CLUG_00097 [SWI4] represses expression of CLUG_04271 [YOX1].
  The complex of CLUG_05863 [SKP1]/CLUG_01999 [CUL1]/CLUG_04212 [RBX1] + CLUG_00667 [CDC4] inhibits CLUG_04709 [CDC6] by ubiquitination.
  CLUG_04709 [CDC6] binds CLUG_00960 [ORC1] group (CLUG_00960 [ORC1], CLUG_04875 [ORC2], CLUG_00756 [ORC3], CLUG_05163 [ORC4], CLUG_00745 [ORC5], CLUG_03939 [ORC6]).
  CLUG_00960 [ORC1] group binds CLUG_01630 [MCM5] group (CLUG_01630 [MCM5], CLUG_04163 [MCM7], CLUG_03029 [MCM4], CLUG_05647 [MCM2], CLUG_04113 [MCM3], CLUG_03764 [MCM6]).
  The complex of CLUG_01846 [BUB1] + CLUG_01259 [BUB3] activates CLUG_01884 [CDC20] by phosphorylation.
  CLUG_01259 [BUB3] activates the complex of CLUG_02482 [MAD2] + CLUG_01884 [CDC20] + CLUG_01259 [BUB3].
  The complex of CLUG_02150 [LCD1] + CLUG_02622 [MEC1] activates CLUG_01650 [RAD9], CLUG_04905 [MRC1] and CLUG_02932 [RAD53] by phosphorylation.
  CLUG_01650 [RAD9] activates CLUG_02932 [RAD53].
  CLUG_02932 [RAD53] activates CLUG_01832 [CHEK2] by phosphorylation.
  CLUG_01832 [CHEK2] inhibits CLUG_05348 [RFX1_2_3], CLUG_05248 [SSN6] and CLUG_03455 [TUP1].
  CLUG_04905 [MRC1] activates CLUG_02932 [RAD53].
  The complex of CLUG_05341 [CDC28] + CLUG_00861 [CLN3] activates CLUG_01284 [SWI6] by phosphorylation.
  The complex of CLUG_05341 [CDC28] + CLUG_00861 [CLN3] acts indirectly on the complex of CLUG_01413 [PHO85] + CLUG_01263 [PCL1]/CLUG_01946 [PCL2_9].
  CLUG_05341 [CDC28] activates CLUG_01284 [SWI6] by phosphorylation.
  CLUG_05341 [CDC28] activates CLUG_04709 [CDC6] by phosphorylation.
  CLUG_05118 [CAK1] activates the complex of CLUG_05341 [CDC28] + CLUG_03286 [CLB2]/CLUG_03288 [CLB2] by phosphorylation.
  CLUG_01345 [MIH1] activates CLUG_05341 [CDC28] by dephosphorylation.
  CLUG_02621 [CKS1] binds CLUG_05341 [CDC28].
  CLUG_00834 [ESP1] inhibits the complex of CLUG_02401 [SMC3] + CLUG_02337 [SMC1] + CLUG_03478 [SCC1] + CLUG_01739 [STAG1_2].
  CLUG_01461 [CDC5] inhibits the complex of CLUG_00400 [BFA1] + CLUG_04528 [BUB2] by phosphorylation.
  The complex of CLUG_00400 [BFA1] + CLUG_04528 [BUB2] inhibits CLUG_00958 [TEM1].
  CLUG_00958 [TEM1] activates CLUG_05328 [CDC15].
  CLUG_05328 [CDC15] activates CLUG_02053 [DBF2] by phosphorylation.
  CLUG_01606 [LTE1] activates CLUG_00958 [TEM1].
  CLUG_04357 [PHO81] inhibits CLUG_01413 [PHO85].
  CLUG_04357 [PHO81] is linked to Orthophosphate (relation type not given).
  CLUG_05398 [CDC45] binds CLUG_01630 [MCM5] group.
  The complex of CLUG_05926 [DBF4] + CLUG_00905 [CDC7] activates CLUG_01630 [MCM5] group by phosphorylation.
  The complex of CLUG_05863 [SKP1]/CLUG_01999 [CUL1]/CLUG_04212 [RBX1] + CLUG_01441 [MET30] inhibits CLUG_03836 [SWE1] by ubiquitination.
  CLUG_03836 [SWE1] inhibits the complex of CLUG_05341 [CDC28] + CLUG_03286 [CLB2]/CLUG_03288 [CLB2] by phosphorylation.
  The complex of CLUG_03892 [HSL1] + CLUG_02620 [PRMT5] inhibits CLUG_03836 [SWE1] by phosphorylation.
  CLUG_02147 [GIN4] inhibits CLUG_03836 [SWE1] by phosphorylation.
  The complex of CLUG_04474 [APC1] group + CLUG_00784 [CDH1] inhibits CLUG_01461 [CDC5] and CLUG_03286 [CLB2]/CLUG_03288 [CLB2] by ubiquitination.
  CLUG_01461 [CDC5] inhibits CLUG_03836 [SWE1] by phosphorylation.
  The complex of CLUG_02053 [DBF2] + CLUG_00796 [MOB1] activates CLUG_03688 [CDC14] by phosphorylation.
  CLUG_03688 [CDC14] activates CLUG_00784 [CDH1] by dephosphorylation.

Genes
  CLUG_00861: hypothetical protein [K06646]
  CLUG_05341: cell division control protein 28 [K04563; EC 2.7.11.22]
  CLUG_00097: hypothetical protein [K06649]
  CLUG_01284: hypothetical protein [K06648]
  CLUG_04253: hypothetical protein [K06647]
  CLUG_04709: hypothetical protein [K02213]
  CLUG_00960: hypothetical protein [K02603]
  CLUG_04875: hypothetical protein [K02604]
  CLUG_00756: hypothetical protein [K02605]
  CLUG_05163: hypothetical protein [K02606]
  CLUG_00745: hypothetical protein [K02607]
  CLUG_03939: hypothetical protein [K02608]
  CLUG_05647: hypothetical protein [K02540; EC 5.6.2.3]
  CLUG_04113: hypothetical protein [K02541; EC 5.6.2.3]
  CLUG_03029: hypothetical protein [K02212; EC 5.6.2.3]
  CLUG_01630: hypothetical protein [K02209; EC 5.6.2.3]
  CLUG_03764: hypothetical protein [K02542; EC 5.6.2.3]
  CLUG_04163: hypothetical protein [K02210; EC 5.6.2.3]
  CLUG_00905: hypothetical protein [K02214; EC 2.7.11.1]
  CLUG_05926: hypothetical protein [K02309]
  CLUG_05398: hypothetical protein [K06628]
  CLUG_04436: hypothetical protein [K12412]
  CLUG_04271: hypothetical protein [K12411]
  CLUG_01484: similar to MAP kinase [K04371; EC 2.7.11.24]
  CLUG_05410: hypothetical protein [K04371; EC 2.7.11.24]
  CLUG_04474: hypothetical protein [K03348]
  CLUG_01449: hypothetical protein [K03349]
  CLUG_03947: hypothetical protein [K03350]
  CLUG_00726: hypothetical protein [K03351]
  CLUG_02097: hypothetical protein [K03352]
  CLUG_04505: hypothetical protein [K03353]
  CLUG_01007: hypothetical protein [K03355]
  CLUG_05874: hypothetical protein [K03357]
  CLUG_02269: hypothetical protein [K03358]
  CLUG_01884: hypothetical protein [K03363]
  CLUG_05863: hypothetical protein [K03094]
  CLUG_01999: hypothetical protein [K03347]
  CLUG_04212: hypothetical protein [K03868; EC 2.3.2.32]
  CLUG_01905: hypothetical protein [K03360]
  CLUG_00667: hypothetical protein [K03361]
  CLUG_01263: hypothetical protein [K06656]
  CLUG_01946: hypothetical protein [K06657]
  CLUG_01413: negative regulator of the PHO system [K06655; EC 2.7.11.22]
  CLUG_04357: hypothetical protein [K06653]
  CLUG_01830: hypothetical protein [K02646]
  CLUG_02223: hypothetical protein [K06659]
  CLUG_00089: hypothetical protein [K08866; EC 2.7.12.1]
  CLUG_03223: hypothetical protein [K06679]
  CLUG_02482: hypothetical protein [K02537]
  CLUG_01846: hypothetical protein [K02178; EC 2.7.11.1]
  CLUG_01259: hypothetical protein [K02180]
  CLUG_05761: hypothetical protein [K02307]
  CLUG_00834: hypothetical protein [K02365; EC 3.4.22.49]
  CLUG_03088: hypothetical protein [K04354]
  CLUG_01990: serine/threonine protein phosphatase PP2A-2 catalytic subunit [K04382; EC 3.1.3.16]
  CLUG_03496: hypothetical protein [K03456]
  CLUG_01461: hypothetical protein [K06660; EC 2.7.11.21]
  CLUG_00400: hypothetical protein [K02181]
  CLUG_04528: hypothetical protein [K02179]
  CLUG_01606: hypothetical protein [K06681]
  CLUG_00958: similar to potential Ras family GTPase [K06682]
  CLUG_05328: hypothetical protein [K06683; EC 2.7.11.1]
  CLUG_02053: hypothetical protein [K06684; EC 2.7.11.-]
  CLUG_00796: hypothetical protein [K06685]
  CLUG_03688: hypothetical protein [K06639; EC 3.1.3.16, 3.1.3.48]
  CLUG_00784: hypothetical protein [K03364]
  CLUG_03286: hypothetical protein [K23469]
  CLUG_03288: hypothetical protein [K23469]
  CLUG_01345: hypothetical protein [K02555; EC 3.1.3.48]
  CLUG_05118: hypothetical protein [K06667; EC 2.7.11.22]
  CLUG_02621: hypothetical protein [K02219]
  CLUG_03836: hypothetical protein [K03114; EC 2.7.11.1]
  CLUG_01441: hypothetical protein [K10259]
  CLUG_03892: hypothetical protein [K02515; EC 2.7.11.-]
  CLUG_02620: hypothetical protein [K02516; EC 2.1.1.320]
  CLUG_02147: hypothetical protein [K06668; EC 2.7.11.-]
  CLUG_04550: hypothetical protein [K02544]
  CLUG_02390: hypothetical protein [K06663]
  CLUG_00249: hypothetical protein [K02830; EC 3.1.11.2]
  CLUG_04830: hypothetical protein [K06662]
  CLUG_02622: hypothetical protein [K02543]
  CLUG_02150: hypothetical protein [K12578]
  CLUG_01650: hypothetical protein [K06661]
  CLUG_04905: hypothetical protein [K11272]
  CLUG_02932: hypothetical protein [K02831; EC 2.7.11.-]
  CLUG_01832: hypothetical protein [K06641; EC 2.7.11.1]
  CLUG_05348: hypothetical protein [K09173]
  CLUG_05248: hypothetical protein [K06665]
  CLUG_03455: hypothetical protein [K06666]
  CLUG_02337: hypothetical protein [K06636]
  CLUG_02401: hypothetical protein [K06669]
  CLUG_03478: hypothetical protein [K06670]
  CLUG_01739: hypothetical protein [K06671]
  CLUG_03580: hypothetical protein [K06672]
  CLUG_03080: hypothetical protein [K06674]
  CLUG_03412: hypothetical protein [K06675]
  CLUG_00872: hypothetical protein [K06676]
  CLUG_04620: hypothetical protein [K06677]
  CLUG_02672: hypothetical protein [K06678]
